Scerevisiae_iND750 (cnapy-org/metabolic-pathway-maps): Nitrogen metabolism
Organism: an organism or community that the file does not name
3 reactions.
The model file names no subsystems; reactions are grouped by the subsystem or pathway that their identifiers have in BiGG, VMH, KEGG or MetaCyc, so a group may be only a fragment of its pathway.

1. urea carboxylase (UREASE), EC 6.3.4.6
   ATP + Bicarbonate + Urea <-> ADP + Allophanate + H+ + Phosphate  (cytosol)

2. allophanate hydrolase (ALPHNH), EC 3.5.1.54
   Allophanate + 3 H+ + H2O -> 2 CO2 + 2 Ammonium  (cytosol)

3. nitrilase (NTRLASE), EC 3.5.5.1
   2 H2O + Indole-3-acetonitrile -> Indole-3-acetate + Ammonium  (cytosol)